Pentose phosphate pathway in Anaerobacillus macyae DSM 16346
Subsystem of EMBL GEMs Anaerobacillus macyae DSM 16346, a genome-scale metabolic model of Anaerobacillus macyae DSM 16346. It holds 11 reactions and 13 genes.
The model file names no subsystems; reactions are grouped by the subsystem or pathway that their identifiers have in BiGG, VMH, KEGG or MetaCyc, so a group may be only a fragment of its pathway.

1. 2-dehydro-3-deoxy-phosphogluconate aldolase, EC 4.1.2.55
   2-Dehydro-3-deoxy-D-gluconate 6-phosphate => Glyceraldehyde 3-phosphate + Pyruvate  (cytosol)
   Genes: PQ475_RS19105 [WP_048311565_1] or WP_084006587.1

2. Transaldolase, EC 2.2.1.2
   Glyceraldehyde 3-phosphate + Sedoheptulose 7-phosphate <=> D-Erythrose 4-phosphate + D-Fructose 6-phosphate  (cytosol)
   Genes: fsa [WP_048311342_1]

3. Sedoheptulose 1,7-bisphosphate D-glyceraldehyde-3-phosphate-lyase, EC 4.1.2.13
   Sedoheptulose 1,7-bisphosphate <=> Dihydroxyacetone phosphate + D-Erythrose 4-phosphate  (cytosol)
   Genes: PQ475_RS11320 [WP_048309434_1]

4. Transketolase, EC 2.2.1.1
   D-Erythrose 4-phosphate + D-Xylulose 5-phosphate <=> D-Fructose 6-phosphate + Glyceraldehyde 3-phosphate  (cytosol)
   Genes: tkt [WP_048313178_1]

5. Transketolase, EC 2.2.1.1
   Alpha-D-Ribose 5-phosphate + D-Xylulose 5-phosphate <=> Glyceraldehyde 3-phosphate + Sedoheptulose 7-phosphate  (cytosol)
   Genes: tkt [WP_048313178_1]

6. Phosphofructokinase (s7p), EC 2.7.1.11
   ATP + Sedoheptulose 7-phosphate => ADP + H+ + Sedoheptulose 1,7-bisphosphate  (cytosol)
   Genes: PQ475_RS16915 [WP_048312078_1]

7. Glucose 6-phosphate dehydrogenase, EC 1.1.1.49
   D-Glucose 6-phosphate + Nicotinamide adenine dinucleotide phosphate <=> 6-phospho-D-glucono-1,5-lactone + H+ + Nicotinamide adenine dinucleotide phosphate - reduced  (cytosol)
   Genes: zwf [WP_048310172_1]

8. Glucose 6 phosphate isomerase, EC 5.3.1.9
   D-Glucose 6-phosphate <=> Beta D glucose 6 phosphate  (cytosol)
   Genes: PQ475_RS16985 [WP_048312056_1]

9. Phosphogluconate dehydrogenase, EC 1.1.1.44
   6-Phospho-D-gluconate + Nicotinamide adenine dinucleotide phosphate => CO2 + Nicotinamide adenine dinucleotide phosphate - reduced + D-Ribulose 5-phosphate  (cytosol)
   Genes: gndA [WP_048310174_1] or gnd [WP_048311177_1]

10. Ribulose 5-phosphate 3-epimerase, EC 5.1.3.1
   D-Ribulose 5-phosphate <=> D-Xylulose 5-phosphate  (cytosol)
   Genes: rpe [WP_048309838_1]

11. Ribose-5-phosphate isomerase, EC 5.3.1.6
   Alpha-D-Ribose 5-phosphate <=> D-Ribulose 5-phosphate  (cytosol)
   Genes: rpiA [WP_048310175_1] or rpiB [WP_048311357_1]

Genes: PQ475_RS19105, WP_084006587.1, PQ475_RS11320, zwf, PQ475_RS16985, gndA, gnd, PQ475_RS16915, rpe, rpiA, rpiB, fsa, tkt